# Phosphonate and phosphinate metabolism - Bacillus anthracis CDC 684
KEGG pathway bah00440
Organism: Bacillus anthracis CDC 684 (Prokaryotes > Bacteria > Bacilli > Bacillus)
Derived from the reference map by orthology, which does not show that the pathway is active here.
Class: Metabolism > Metabolism of other amino acids

Reactions:
  Phosphonoacetaldehyde => Acetaldehyde. Phosphonoacetaldehyde + H2O <=> Acetaldehyde + Orthophosphate (R00747, EC 3.11.1.1). Catalysed by phosphonoacetaldehyde hydrolase: phnX (BAMEG_3256).
  2-Aminoethylphosphonate => Phosphonoacetaldehyde. 2-Aminoethylphosphonate + Pyruvate <=> Phosphonoacetaldehyde + L-Alanine (R04152, EC 2.6.1.37). Catalysed by 2-aminoethylphosphonate-pyruvate transaminase: BAMEG_3255.
